KpSC_pan_metabolic_model_v2 (lazzarigioele/paper_gempipe): Pyruvate metabolism
Organism: Klebsiella pneumoniae subsp. pneumoniae MGH 78578
17 reactions and 43 genes.
The model file names no subsystems; reactions are grouped by the subsystem or pathway that their identifiers have in BiGG, VMH, KEGG or MetaCyc, so a group may be only a fragment of its pathway.

- Ethanol + NAD+ <-> Acetaldehyde + H+ + NADH in the cytosol. Alcohol dehydrogenase (ethanol) (EC 1.1.1.71, 1.1.1.1), encoded by adhE [KPN_02199] or adhP [KPN_01853] or KPN_01952 or KPN_02787 or dhaT [KPN_03491].
- Acetaldehyde + CoA + NAD+ <-> Acetyl-CoA + H+ + NADH in the cytosol. Acetaldehyde dehydrogenase (acetylating) (EC 1.2.1.10), encoded by adhE [KPN_02199] or mhpF [KPN_02118] or 16852_1_36_02226 or KPN_02789 or Klebsiella_pneumoniae_INF161_04888.
- Acetyl-CoA + Phosphate <-> Acetyl phosphate + CoA in the cytosol. Phosphotransacetylase (EC 2.3.1.8), encoded by eutI [KPN_02792] or pta [KPN_02688] or K_quasi_quasi_SB98_00878.
- Acetate + ATP <-> Acetyl phosphate + ADP in the cytosol. Acetate kinase (EC 2.7.2.15, 2.7.2.1), encoded by purT [KPN_02364] or ackA [KPN_02687] or tdcD [KPN_02293] or pduW [KPN_03222].
- Acetyl-adenylate + CoA <-> Acetyl-CoA + AMP + 2 H+ in the cytosol. Acetyl adenylate:CoA ligase (AMP-forming) Pyruvate metabolism EC:6.2.1.1, encoded by acs [KPN_04478].
- Acetyl-CoA + Propionate (n-C3:0) <-> Acetate + Propanoyl-CoA in the cytosol. Acetyl-CoA:propanoate CoA-transferase, encoded by Klebsiella_pneumoniae_INF334_04444 or KPN_01695 or 16780_6_39_00661.
- Acetate + ATP + CoA -> Acetyl-CoA + AMP + Diphosphate in the cytosol. Acetyl-CoA synthetase (EC 6.2.1.1), encoded by acs [KPN_04478].
- Acetate + ATP + 2 H+ <-> Acetyl-adenylate + Diphosphate in the cytosol. Acetate:CoA ligase (AMP-forming) Pyruvate metabolism EC:6.2.1.1, encoded by acs [KPN_04478].
- Acetol cytosol + H+ + NADPH -> (S)-Propane-1,2-diol + NADP+ in the cytosol. Aldose reductase (acetol), encoded by Kqq_0001_BV.
- H2O + D-Lactaldehyde + NAD+ <-> 2 H+ + D-Lactate + NADH in the cytosol. D-Lactaldehyde NAD Oxidoreductase, encoded by 16703_5_14_04598.
- D-Lactate + NAD+ <-> H+ + NADH + Pyruvate in the cytosol. D-lactate dehydrogenase (EC 1.1.1.28), encoded by ldhA [KPN_01449] or dld [KPN_02569].
- CoA + Pyruvate -> Acetyl-CoA + Formate in the cytosol. Pyruvate formate lyase (EC 2.3.1.54), encoded by (yfiD [KPN_02902] and pflA [KPN_00930]) or (pflB [KPN_00931] and pflA [KPN_00930]) or (yfiD [KPN_02902] and pflA [KPN_00930] and pflB [KPN_00931]).
- Formate + H+ -> CO2 + Hydrogen in the cytosol. Formate-hydrogen lyase, encoded by hycE [KPN_03058] and fdhF [KPN_04482] and hycF [KPN_03057] and hycB [KPN_03061] and hycC [KPN_03060] and hycG [KPN_03056] and hycD [KPN_03059].
- CoA + Flavodoxin (oxidized) - obsolete + H+ + Pyruvate -> Acetyl-CoA + CO2 + Flavodoxin (reduced) - obsolete in the cytosol. Pyruvate flavodoxin oxidoreductase (EC 1.2.7.-, 1.2.7.1), encoded by (fldA [KPN_00707] and KPN_01446) or (fldB [KPN_03323] and KPN_01446).
- FAD + L-Malate -> FADH2 + Oxaloacetate in the cytosol. (S)-Malate:(acceptor) oxidoreductase (EC 1.1.5.4), encoded by mqo [KPN_02629] or KPN_01554.
- H+ + Oxaloacetate -> CO2 + Pyruvate in the cytosol. Oxaloacetate decarboxylase (EC 4.1.1.3, 1.1.1.38, 1.1.1.40), encoded by dcoC [KPN_00032] and dcoB [KPN_00030] and KPN_00031.
- H2O + Methylglyoxal + NAD+ -> 2 H+ + NADH + Pyruvate in the cytosol. Pyruvaldehyde NAD+ oxidoreductase, encoded by aldA [KPN_01501].